. (ModelSEED/MicrobiomeNotebooks): Glycolysis / Gluconeogenesis
Organism: Blautia obeum ATCC 29174
15 reactions and 27 genes.
The model file names no subsystems; reactions are grouped by the subsystem or pathway that their identifiers have in BiGG, VMH, KEGG or MetaCyc, so a group may be only a fragment of its pathway.

- ATP + Oxaloacetate => ADP + CO2 + Phosphoenolpyruvate in the cytosol. ATP:oxaloacetate carboxy-lyase (transphosphorylating;phosphoenolpyruvate-forming) (EC 4.1.1.49), encoded by ADFNDI_04920.
- ADP + Phosphoenolpyruvate + H+ => ATP + Pyruvate in the cytosol. ATP:pyruvate 2-O-phosphotransferase (EC 2.7.1.40), encoded by ADFNDI_01305.
- NAD + L-Lactate <=> NADH + Pyruvate + H+ in the cytosol. (S)-Lactate:NAD+ oxidoreductase (EC 1.1.1.27), encoded by ADFNDI_05325.
- Pyruvate + TPP + H+ => CO2 + 2-Hydroxyethyl-ThPP in the cytosol. pyruvate:thiamin diphosphate acetaldehydetransferase (decarboxylating) (EC 1.2.4.1, 2.2.1.6, 4.1.1.1), encoded by ADFNDI_06610 or ADFNDI_11340 or ADFNDI_10835 or ADFNDI_11335.
- 2-Phospho-D-glycerate <=> H2O + Phosphoenolpyruvate in the cytosol. 2-phospho-D-glycerate hydro-lyase (phosphoenolpyruvate-forming) (EC 4.2.1.11), encoded by ADFNDI_07155 or ADFNDI_14845.
- NAD + Phosphate + Glyceraldehyde3-phosphate <=> NADH + H+ + 1,3-Bisphospho-D-glycerate in the cytosol. D-Glyceraldehyde-3-phosphate:NAD+ oxidoreductase(phosphorylating) (EC 1.2.1.12, 1.2.1.59), encoded by ADFNDI_04825.
- ATP + 3-Phosphoglycerate <=> ADP + 1,3-Bisphospho-D-glycerate in the cytosol. ATP:3-phospho-D-glycerate 1-phosphotransferase (EC 2.7.2.3), encoded by ADFNDI_04830.
- Glyceraldehyde3-phosphate <=> Glycerone-phosphate in the cytosol. D-glyceraldehyde-3-phosphate aldose-ketose-isomerase (EC 5.3.1.1), encoded by ADFNDI_04835.
- 2-Phospho-D-glycerate <=> 3-Phosphoglycerate in the cytosol. 2-Phospho-D-glycerate 2,3-phosphomutase (EC 5.4.2.1, 5.4.2.11, 5.4.2.12), encoded by ADFNDI_07465 or ADFNDI_04850.
- NAD + Ethanol <=> NADH + H+ + Acetaldehyde in the cytosol. Ethanol:NAD+ oxidoreductase (EC 1.1.1.1, 1.1.1.71), encoded by ADFNDI_02795 or ADFNDI_13580 or ADFNDI_15185 or ADFNDI_15845.
- H2O + NAD + Acetaldehyde => NADH + Acetate + 2 H+ in the cytosol. Acetaldehyde:NAD+ oxidoreductase (EC 1.2.1.3, 1.2.1.5), encoded by ADFNDI_01690 or ADFNDI_02790 or ADFNDI_11255.
- D-glucose-6-phosphate => Glucose-1-phosphate in the cytosol. alpha-D-Glucose 1-phosphate 1,6-phosphomutase (EC 5.4.2.2, 5.4.2.5), encoded by ADFNDI_12335.
- D-Glucose <=> beta-D-Glucose in the cytosol. D-glucose 1-epimerase (EC 5.1.3.3), encoded by ADFNDI_06215 or ADFNDI_07440 or ADFNDI_14195.
- ATP + ALPHA-D-GLUCOSE <=> ADP + H+ + 6-O-phosphonato-alpha-D-glucopyranose in the cytosol. ATP:alpha-D-glucose 6-phosphotransferase (EC 2.7.1.1, 2.7.1.2), encoded by ADFNDI_04015 or ADFNDI_14190.
- 6-O-phosphonato-alpha-D-glucopyranose => Glucose-1-phosphate in the cytosol. phosphoglucose mutase (EC 5.4.2.2), encoded by ADFNDI_12335.

Genes: ADFNDI_04920, ADFNDI_01305, ADFNDI_04825, ADFNDI_01690, ADFNDI_02790, ADFNDI_11255, ADFNDI_05325, ADFNDI_04835, ADFNDI_04830, ADFNDI_07465, ADFNDI_04850, ADFNDI_02795, ADFNDI_13580, ADFNDI_15185, ADFNDI_15845, ADFNDI_06610, ADFNDI_11340, ADFNDI_10835, ADFNDI_11335, ADFNDI_07155, ADFNDI_14845, ADFNDI_12335, ADFNDI_06215, ADFNDI_07440, ADFNDI_14195, ADFNDI_04015, ADFNDI_14190